One subsystem of AGORA2 Roseburia intestinalis XB6B4, a genome-scale metabolic model of Roseburia intestinalis XB6B4, version 2.01: 12 reactions and 10 genes.

1. Meso-diaminopimelate D-dehydrogenase, EC 1.4.1.16
   meso-2,6-Diaminoheptanedioate + H2O + NADP+ <-> H+ + L-2-Amino-6-oxopimelate + NADPH + Ammonium  (cytosol)
   Genes: 718255.3.659.peg

2. dihydrofolate synthase, EC 6.3.2.12
   ATP + Dihydropteroate + L-glutamate -> ADP + 7,8-Dihydrofolate + H+ + phosphate  (cytosol)
   Genes: 718255.3.3854_11_19.peg

3. dihydrofolate reductase, EC 1.5.1.3
   7,8-Dihydrofolate + NADP+ <-> Folate + NADPH  (cytosol)
   Genes: RO1_17140

4. Dihydrofolate Reductase, EC 1.5.1.3
   7,8-Dihydrofolate + H+ + NADPH <-> NADP+ + 5,6,7,8-Tetrahydrofolate  (cytosol)
   Genes: 718255.3.2895_12.peg

5. TetrahydrofolateL-glutamate gamma-ligase (ADP-forming), EC 6.3.2.17
   ATP + L-glutamate + 5,6,7,8-Tetrahydrofolate -> ADP + H+ + phosphate + Tetrahydrofolyl-[Glu](2)  (cytosol)
   Genes: 718255.3.3854_11_19.peg

6. Formate-Tetrahydrofolate Ligase, EC 6.3.2.17
   ATP + Formate + 5,6,7,8-Tetrahydrofolate -> 10-Formyltetrahydrofolate + ADP + phosphate  (cytosol)
   Genes: RO1_14910

7. Folylpolyglutamate Synthetase (10Fthf), EC 6.3.2.17
   10-Formyltetrahydrofolate + ATP + 4 L-glutamate -> 10-formyltetrahydrofolate-[Glu](5) + ADP + 3 H2O + H+ + phosphate  (cytosol)
   Genes: RO1_27110 and RO1_27110

8. Methenyltetrahydrofolate Cyclohydrolase, EC 3.5.4.9
   H2O + 5,10-Methenyltetrahydrofolate <-> 10-Formyltetrahydrofolate + H+  (cytosol)
   Genes: RO1_14910 or (RO1_18160 and RO1_18160)

9. Formiminotetrahydrofolate Cyclodeaminase (Ec 4.3.1.4), EC 3.2.1.18
   5-Formiminotetrahydrofolate + 2 H+ <-> 5,10-Methenyltetrahydrofolate + Ammonium  (cytosol)
   Genes: RO1_18170

10. Methylenetetrahydrofolate Dehydrogenase (NADP), EC 1.5.1.5
   5,10-Methylenetetrahydrofolate + NADP+ <-> 5,10-Methenyltetrahydrofolate + NADPH  (cytosol)
   Genes: RO1_18160 and RO1_18160

11. 5-Formethyltetrahydrofolate Cyclo-Ligase, EC 6.3.3.2
   5-formyltetrahydrofolate(2-) + ATP -> ADP + 5,10-Methenyltetrahydrofolate + phosphate  (cytosol)
   Genes: RO1_13310

12. methylenetetrahydrofolate reductase NADPH2, EC 1.5.1.20
   5-Methyltetrahydrofolate + NADP+ <-> 2 H+ + 5,10-Methylenetetrahydrofolate + NADPH  (cytosol)
   Genes: RO1_10400

Genes: 718255.3.659.peg, RO1_17140, 718255.3.2895_12.peg, 718255.3.3854_11_19.peg, RO1_18170, RO1_27110, RO1_13310, RO1_14910, RO1_10400, RO1_18160

Subsystem: Folate metabolism